# O-Antigen repeat unit biosynthesis - Mycobacterium avium subsp. paratuberculosis E93
KEGG pathway mavu00542
Organism: Mycobacterium avium subsp. paratuberculosis E93 (Prokaryotes > Bacteria > Actinomycetota > Mycobacterium)
Projected from a reference pathway through KEGG orthologs, so not all of it need apply to this organism.
Class: Metabolism > Glycan biosynthesis and metabolism

Genes
- RE97_06740: UDP-phosphate alpha-N-acetylglucosaminyl 1-phosphate transferase [K02851; EC 2.7.8.33, 2.7.8.35]
